Tryptophan metabolism in Klebsiella oxytoca E718
Subsystem of AGORA2 Klebsiella oxytoca E718, a genome-scale metabolic model of Klebsiella oxytoca E718, version 2.01. It holds 10 reactions and 16 genes.
Reactions are grouped by the subsystem they have in other AGORA2 strains.

1. Acetyl Coenzyme A C-Acetyltransferase, EC 2.3.1.9
   2 Acetyl-CoA <=> Acetoacetyl-CoA + CoA  (cytoplasm)
   Genes: A225_RS20770 or A225_RS01040 or A225_RS23810 or A225_RS23600 or A225_RS15860 or A225_RS20770 or A225_RS23810 or A225_RS23600 or A225_RS01040 or A225_RS13645

2. anthranilate synthase, EC 4.1.3.27
   chorismate + L-glutamine => anthranilate + L-glutamate + H+ + Pyruvate  (cytoplasm)
   Genes: 1191061.3.2508_2_5.peg or 1191061.3.2509_1.peg

3. anthranilate phosphoribosyltransferase, EC 2.4.2.18
   anthranilate + 5-Phospho-alpha-D-ribose 1-diphosphate => Diphosphate + N-(5-Phospho-D-ribosyl)anthranilate  (cytoplasm)
   Genes: 1191061.3.2508_2_5.peg

4. phosphoribosylanthranilate isomerase, EC 5.3.1.24
   N-(5-Phospho-D-ribosyl)anthranilate <=> 1-(2-Carboxyphenylamino)-1-deoxy-D-ribulose 5-phosphate  (cytoplasm)
   Genes: 1191061.3.2507_9_6.peg

5. indole-3-glycerol-phosphate synthase, EC 4.1.1.48
   1-(2-Carboxyphenylamino)-1-deoxy-D-ribulose 5-phosphate + H+ => C-(3-Indolyl)-glycerol 3-phosphate + CO2 + H2O  (cytoplasm)
   Genes: 1191061.3.2507_9_6.peg

6. tryptophan synthase (indoleglycerol phosphate), EC 4.2.1.20
   C-(3-Indolyl)-glycerol 3-phosphate + L-serine => Glyceraldehyde 3-phosphate + H2O + L-tryptophan  (cytoplasm)
   Genes: 1191061.3.2505_10.peg or 1191061.3.2506_11.peg

7. (1S,2R)-1-C-(indol-3-yl)glycerol 3-phosphate, EC 4.2.1.20
   C-(3-Indolyl)-glycerol 3-phosphate <=> Glyceraldehyde 3-phosphate + Indole  (cytoplasm)
   Genes: A225_RS12500 and A225_RS12495

8. tryptophan synthase (indole), EC 4.2.1.122, 4.2.1.20
   Indole + L-serine => H2O + L-tryptophan  (cytoplasm)
   Genes: A225_RS12500 and A225_RS12495

9. Tryptophanase (L-tryptophan) irreversible
   H2O + L-tryptophan => Indole + Ammonium + Pyruvate  (cytoplasm)
   Genes: A225_RS03180

10. anthranilate synthase 2, EC 4.1.3.27
   chorismate + Ammonium => anthranilate + H2O + H+ + Pyruvate  (cytoplasm)
   Genes: A225_RS12510 and A225_RS12515

Genes: A225_RS20770, A225_RS01040, A225_RS23810, A225_RS23600, A225_RS15860, A225_RS13645, 1191061.3.2508_2_5.peg, 1191061.3.2509_1.peg, A225_RS12510, A225_RS12515, 1191061.3.2507_9_6.peg, A225_RS03180, 1191061.3.2505_10.peg, 1191061.3.2506_11.peg, A225_RS12500, A225_RS12495